48467.0 (lanl/friendlyNets): Transport
Organism: Prosthecobacter debontii
99 reactions and 95 genes.
The model file names no subsystems; reactions are grouped by the subsystem or pathway that their identifiers have in BiGG, VMH, KEGG or MetaCyc, so a group may be only a fragment of its pathway.

1. ADNt2r
   H+ [extracellular space] + Adenosine [extracellular space] ⇌ Adenosine [cytosol] + H+ [cytosol]
   Genes: SKA88641.1

2. Transport of dicarboxylates, extracellular, EC 2.A.56.-.-
   Fumarate [extracellular space] + H+ [extracellular space] ⇌ Fumarate [cytosol] + H+ [cytosol]
   Genes: SKB08298.1

3. hydrogenase (ubiquinone-8: 2 protons) (periplasm), EC 1.18.99.1
   H2 [cytosol] + Ubiquinone-8 [cytosol] + 2 H+ [cytosol] → Ubiquinol-8 [cytosol] + 2 H+ [extracellular space]
   Genes: SKA90769.1

4. Transport of succinate, extracellular, EC 2.A.56.-.-
   Succinate [extracellular space] + H+ [extracellular space] ⇌ Succinate [cytosol] + H+ [cytosol]
   Genes: SKB08298.1

5. 4-Hydroxybenzoate transport via proton symport
   4-Hydroxybenzoate [extracellular space] + H+ [extracellular space] ⇌ 4-Hydroxybenzoate [cytosol] + H+ [cytosol]
   Genes: SKB02763.1

6. Lead (Pb+2) ABC transporter
   Pb [cytosol] + H2O [cytosol] + ATP [cytosol] → Pb [extracellular space] + ADP [cytosol] + Phosphate [cytosol] + H+ [cytosol]
   Genes: SKA88876.1 or SKA99355.1 or SKB07623.1 or SKB01829.1 or SKA96372.1 or SKA77731.1 or SKA86301.1 or SKA85210.1

7. D-xylose transport via ABC system
   Xylose [extracellular space] + H2O [cytosol] + ATP [cytosol] → Xylose [cytosol] + ADP [cytosol] + Phosphate [cytosol] + H+ [cytosol]
   Genes: SKA90382.1 or SKB07395.1

8. oligopeptide-transporting ATPase, EC 3.6.3.23, 3.A.1.5.-
   L-alanylglycine [extracellular space] + H2O [cytosol] + ATP [cytosol] → L-alanylglycine [cytosol] + ADP [cytosol] + Phosphate [cytosol] + H+ [cytosol]
   Genes: SKB06820.1 or SKA80174.1 or SKA90841.1

9. deoxyuridine transport in via proton symport (periplasm)
   Deoxyuridine [extracellular space] + H+ [extracellular space] ⇌ Deoxyuridine [cytosol] + H+ [cytosol]
   Genes: SKA88641.1

10. Dipeptide transport via ABC system (ala-thr), EC 3.A.1.5.-
   ala-L-Thr-L [extracellular space] + H2O [cytosol] + ATP [cytosol] → ala-L-Thr-L [cytosol] + ADP [cytosol] + Phosphate [cytosol] + H+ [cytosol]
   Genes: SKB06820.1 or SKA80174.1 or SKA90841.1

11. phosphate ABC transporter permease protein
   PPi [cytosol] + H+ [cytosol] → PPi [extracellular space] + H+ [extracellular space]
   Genes: SKB03053.1 or SKB06670.1

12. Dipeptide transport via ABC system (ala-glu), EC 3.A.1.5.-
   ala-L-glu-L [extracellular space] + H2O [cytosol] + ATP [cytosol] → ala-L-glu-L [cytosol] + ADP [cytosol] + Phosphate [cytosol] + H+ [cytosol]
   Genes: SKB06820.1 or SKA80174.1 or SKA90841.1

13. salicin transport via PEP:Pyr PTS
   Phosphoenolpyruvate [cytosol] + Salicin [extracellular space] ⇌ Salicin-6P [cytosol] + Pyruvate [cytosol]
   Genes: SKB06456.1

14. D-glucosamine transport via PEP:Pyr PTS
   GLUM [extracellular space] + Phosphoenolpyruvate [cytosol] ⇌ D-Glucosamine phosphate [cytosol] + Pyruvate [cytosol]
   Genes: SKB06456.1

15. D-fructose transport via PEP:Pyr PTS
   D-Fructose [extracellular space] + Phosphoenolpyruvate [cytosol] ⇌ D-fructose-1-phosphate [cytosol] + Pyruvate [cytosol]
   Genes: SKB06456.1

16. mannitol transport via PEP:Pyr PTS
   D-Mannitol [extracellular space] + Phosphoenolpyruvate [cytosol] ⇌ D-mannitol-1-phosphate [cytosol] + Pyruvate [cytosol]
   Genes: SKB06456.1

17. maltose transport via PEP:Pyr PTS
   Maltose [extracellular space] + Phosphoenolpyruvate [cytosol] ⇌ maltose-6-phosphate [cytosol] + Pyruvate [cytosol]
   Genes: SKB06456.1

18. sucrose transport via PEP:Pyr PTS
   Sucrose [extracellular space] + Phosphoenolpyruvate [cytosol] ⇌ 6-Phosphosucrose [cytosol] + Pyruvate [cytosol]
   Genes: SKB06456.1

19. Galactitol transport via PEP:Pyr PTS
   Dulcose [extracellular space] + Phosphoenolpyruvate [cytosol] ⇌ Galactitol 1-phosphate [cytosol] + Pyruvate [cytosol]
   Genes: SKB06456.1

20. N-Acetyl-D-glucosamine transport via PEP:Pyr PTS
   N-Acetyl-D-glucosamine [extracellular space] + Phosphoenolpyruvate [cytosol] ⇌ Pyruvate [cytosol] + N-Acetyl-D-glucosamine 6-phosphate [cytosol]
   Genes: SKB06456.1

21. arbutin transport via PEP:Pyr PTS
   Ursin [extracellular space] + Phosphoenolpyruvate [cytosol] ⇌ Arbutin-6P [cytosol] + Pyruvate [cytosol]
   Genes: SKB06456.1

22. D-sorbitol transport via PEP:Pyr PTS (periplasm)
   Sorbitol [extracellular space] + Phosphoenolpyruvate [cytosol] ⇌ Sorbitol 6-phosphate [cytosol] + Pyruvate [cytosol]
   Genes: SKB06456.1

23. D-mannose transport via PEP:Pyr PTS
   D-Mannose [extracellular space] + Phosphoenolpyruvate [cytosol] ⇌ D-mannose-6-phosphate [cytosol] + Pyruvate [cytosol]
   Genes: SKB06456.1

24. D-glucose transport via PEP:Pyr PTS
   D-Glucose [extracellular space] + Phosphoenolpyruvate [cytosol] ⇌ D-glucose-6-phosphate [cytosol] + Pyruvate [cytosol]
   Genes: SKB06456.1

25. trehalose transport via PEP:Pyr PTS
   TRHL [extracellular space] + Phosphoenolpyruvate [cytosol] ⇌ Trehalose 6-phosphate [cytosol] + Pyruvate [cytosol]
   Genes: SKB06456.1

26. Cadmium-translocating P-type ATPase, EC 3.6.3.3, 3.6.3.46, 3.A.3.-.-
   Cd2+ [cytosol] + H2O [cytosol] + ATP [cytosol] → Cd2+ [extracellular space] + ADP [cytosol] + Phosphate [cytosol] + H+ [cytosol]
   Genes: SKA88876.1 or SKA99355.1 or SKB07623.1 or SKB01829.1 or SKA96372.1 or SKA77731.1 or SKA86301.1 or SKA85210.1

27. INSt2r
   Inosine [extracellular space] + H+ [extracellular space] ⇌ H+ [cytosol] + Inosine [cytosol]
   Genes: SKA88641.1

28. H2Ot5
   H2O [cytosol] → H2O [extracellular space]
   Genes: SKA79958.1

29. Glucose dehydrogenase (ubiquinone-8 as acceptor) (periplasm)
   Ubiquinone-8 [extracellular space] + H2O [cytosol] + D-Glucose [cytosol] → GLCN [cytosol] + Ubiquinol-8 [extracellular space] + H+ [cytosol]
   Genes: SKA97051.1

30. Urea-ABC transport
   Urea [extracellular space] + H2O [cytosol] + ATP [cytosol] → Urea [cytosol] + ADP [cytosol] + Phosphate [cytosol] + H+ [cytosol]
   Genes: SKB01410.1 or SKB01414.1 or SKB01406.1 or SKB01407.1 or SKB09696.1 or SKB01402.1 or SKB02682.1

31. Transport of cytidine, extracellular
   Cytidine [extracellular space] + H+ [extracellular space] ⇌ Cytidine [cytosol] + H+ [cytosol]
   Genes: SKA88641.1

32. calcium transport in/out via proton antiporter, EC 2.A.19.-.-
   Ca2+ [cytosol] + H+ [extracellular space] ⇌ Ca2+ [extracellular space] + H+ [cytosol]
   Genes: SKB08411.1

33. Transport of thymidine, extracellular
   Thymidine [extracellular space] + H+ [extracellular space] ⇌ Thymidine [cytosol] + H+ [cytosol]
   Genes: SKA88641.1

34. oligopeptide-transporting ATPase, EC 3.6.3.23, 3.A.1.5.-
   Cys-Gly [extracellular space] + H2O [cytosol] + ATP [cytosol] → Cys-Gly [cytosol] + ADP [cytosol] + Phosphate [cytosol] + H+ [cytosol]
   Genes: SKB06820.1 or SKA80174.1 or SKA90841.1 or SKA75702.1

35. Ammonia transport via diffusion
   NH3 [extracellular space] ⇌ NH3 [cytosol]
   Genes: SKA91773.1 or SKB03585.1 or SKB01617.1

36. nickel transport via ABC system, EC 3.6.3.24, 7.2.2.i
   Ni2+ [extracellular space] + H2O [cytosol] + ATP [cytosol] → Ni2+ [cytosol] + ADP [cytosol] + Phosphate [cytosol] + H+ [cytosol]
   Genes: SKA80186.1 or SKB07466.1

37. potassium irreversible transport via proton symporter, EC 2.A.37.-.-
   K+ [extracellular space] + H+ [extracellular space] ⇌ K+ [cytosol] + H+ [cytosol]
   Genes: SKA97037.1

38. oligopeptide-transporting ATPase, EC 3.6.3.23, 3.A.1.5.-
   Gly-Met [extracellular space] + H2O [cytosol] + ATP [cytosol] → Gly-Met [cytosol] + ADP [cytosol] + Phosphate [cytosol] + H+ [cytosol]
   Genes: SKB06820.1 or SKA80174.1 or SKA90841.1

39. phosphate-transporting ATPase, EC 3.6.3.27, 3.A.1.7.-, 7.3.2.1
   Phosphate [extracellular space] + H2O [cytosol] + ATP [cytosol] → ADP [cytosol] + 2 Phosphate [cytosol] + H+ [cytosol]
   Genes: SKA80623.1 or SKB03770.1 or SKA80614.1 or SKB03762.1 or SKA81143.1 or SKB03141.1 or SKB02069.1 or SKB03765.1

40. nonpolar-amino-acid-transporting ATPase, EC 3.6.3.22
   L-Methionine [extracellular space] + H2O [cytosol] + ATP [cytosol] → ADP [cytosol] + Phosphate [cytosol] + L-Methionine [cytosol] + H+ [cytosol]
   Genes: SKB04936.1

41. cytochrome oxidase bo3 (ubiquinol-8: 2.5 protons)
   0.5 O2 [cytosol] + 2.5 H+ [cytosol] + Ubiquinol-8 [cytosol] → H2O [cytosol] + 2.5 H+ [extracellular space] + Ubiquinone-8 [cytosol]
   Genes: SKB04095.1 or (SKA90776.1 and SKA90769.1)

42. Transport of deoxyadenosine, extracellular
   Deoxyadenosine [extracellular space] + H+ [extracellular space] ⇌ Deoxyadenosine [cytosol] + H+ [cytosol]
   Genes: SKA88641.1

43. zinc transport via ABC system, EC 3.A.1.15.-, 7.2.2.s
   Zn2+ [extracellular space] + H2O [cytosol] + ATP [cytosol] → Zn2+ [cytosol] + ADP [cytosol] + Phosphate [cytosol] + H+ [cytosol]
   Genes: SKA76490.1 or SKA80498.1 or SKA86089.1

44. Uridine permease
   Uridine [extracellular space] + H+ [extracellular space] ⇌ H+ [cytosol] + Uridine [cytosol]
   Genes: SKA88641.1

45. oligopeptide-transporting ATPase, EC 3.6.3.23, 3.A.1.5.-
   ala-L-asp-L [extracellular space] + H2O [cytosol] + ATP [cytosol] → ala-L-asp-L [cytosol] + ADP [cytosol] + Phosphate [cytosol] + H+ [cytosol]
   Genes: SKB06820.1 or SKA80174.1 or SKA90841.1

46. Transport of deoxycytidine, extracellular
   Deoxycytidine [extracellular space] + H+ [extracellular space] ⇌ H+ [cytosol] + Deoxycytidine [cytosol]
   Genes: SKA88641.1

47. Gly-Phe ABC transporters, EC 3.A.1.5.-
   Gly-Phe [extracellular space] + H2O [cytosol] + ATP [cytosol] → ADP [cytosol] + Phosphate [cytosol] + H+ [cytosol] + Gly-Phe [cytosol]
   Genes: SKB06820.1 or SKA80174.1 or SKA90841.1

48. spermidine transport via ABC system, EC 3.6.3.31
   Spermidine [extracellular space] + H2O [cytosol] + ATP [cytosol] → Spermidine [cytosol] + ADP [cytosol] + Phosphate [cytosol] + H+ [cytosol]
   Genes: (SKB03804.1 and SKA99243.1) or SKA93259.1 or SKA99237.1

49. Gly-Cys ABC transporters, EC 3.A.1.5.-
   Gly-Cys [extracellular space] + H2O [cytosol] + ATP [cytosol] → ADP [cytosol] + Phosphate [cytosol] + H+ [cytosol] + Gly-Cys [cytosol]
   Genes: SKA80156.1 or SKA80165.1 or SKB06820.1 or SKA80174.1 or SKA90841.1

50. deoxyguanosine transport in via proton symport (periplasm)
   Deoxyguanosine [extracellular space] + H+ [extracellular space] ⇌ H+ [cytosol] + Deoxyguanosine [cytosol]
   Genes: SKA88641.1

51. putrescine transport via ABC system, EC 3.6.3.31
   Putrescine [extracellular space] + H2O [cytosol] + ATP [cytosol] → Putrescine [cytosol] + ADP [cytosol] + Phosphate [cytosol] + H+ [cytosol]
   Genes: (SKB03804.1 and SKA99243.1) or SKA93259.1 or SKA99237.1

52. D-glucuronate transport via proton symport, reversible, EC 2.A.1.14.-
   Glucuronate [extracellular space] + H+ [extracellular space] ⇌ Glucuronate [cytosol] + H+ [cytosol]
   Genes: SKA76646.1

53. NADH dehydrogenase (ubiquinone-8 & 3.5 protons), EC 1.6.5.3
   NADH [cytosol] + 4.5 H+ [cytosol] + Ubiquinone-8 [cytosol] ⇌ NAD [cytosol] + 3.5 H+ [extracellular space] + Ubiquinol-8 [cytosol]
   Genes: SKB00850.1 and SKA98649.1 and SKA75265.1 and SKA98632.1 and SKA84062.1 and SKB03045.1 and SKB00853.1 and SKA98638.1 and SKA98641.1 and SKA98652.1 and SKA98635.1 and SKA84056.1 and SKA98645.1 and SKB06809.1

54. oligopeptide-transporting ATPase, EC 3.6.3.23, 3.A.1.5.-
   Gly-Gln [extracellular space] + H2O [cytosol] + ATP [cytosol] → ADP [cytosol] + Phosphate [cytosol] + H+ [cytosol] + Gly-Gln [cytosol]
   Genes: SKB06820.1 or SKA80174.1 or SKA90841.1

55. deoxyinosine transport in via proton symport (periplasm)
   Deoxyinosine [extracellular space] + H+ [extracellular space] ⇌ Deoxyinosine [cytosol] + H+ [cytosol]
   Genes: SKA88641.1

56. D-galacturonate transport via proton symport, reversible, EC 2.A.1.14.-
   D-Galacturonate [extracellular space] + H+ [extracellular space] ⇌ H+ [cytosol] + D-Galacturonate [cytosol]
   Genes: SKA76646.1

57. K(+)-importing ATPase, EC 3.6.3.10, 3.6.3.12, 7.2.2.d
   H2O [cytosol] + ATP [cytosol] + K+ [extracellular space] → ADP [cytosol] + Phosphate [cytosol] + H+ [cytosol] + K+ [cytosol]
   Genes: SKA76048.1 or SKA76034.1 or SKA76055.1

58. iron (II) transport via diffusion (extracellular to periplasm)
   Fe2+ [cytosol] ⇌ Fe2+ [extracellular space]
   Genes: SKB03800.1

59. monosaccharide-transporting ATPase, EC 3.6.3.17
   Thyminose [extracellular space] + H2O [cytosol] + ATP [cytosol] → Thyminose [cytosol] + ADP [cytosol] + Phosphate [cytosol] + H+ [cytosol]
   Genes: SKA98155.1

60. Inorganic phosphate transporter, EC 2.A.20.-.-
   Phosphate [cytosol] + H+ [cytosol] → Phosphate [extracellular space] + H+ [extracellular space]
   Genes: SKB03053.1 or SKB06670.1

61. Gly-Try ABC transporters, EC 3.A.1.5.-
   Gly-Tyr [extracellular space] + H2O [cytosol] + ATP [cytosol] → ADP [cytosol] + Phosphate [cytosol] + H+ [cytosol] + Gly-Tyr [cytosol]
   Genes: SKB06820.1 or SKA80174.1 or SKA90841.1

62. Proton sodium antiport
   Na+ [extracellular space] + H+ [cytosol] ⇌ Na+ [cytosol] + H+ [extracellular space]
   Genes: SKB08411.1

63. Nitrate reductase (Menaquinol-8) (periplasm)
   Nitrate [cytosol] + 2 H+ [cytosol] + Menaquinol 8 [cytosol] ⇌ H2O [cytosol] + 2 H+ [extracellular space] + Nitrite [cytosol] + Menaquinone 8 [cytosol]
   Genes: SKB04250.1 or SKB04238.1 or SKB04242.1 or SKB04263.1

64. Nitrate reductase cytochrome-c type (2 protons translocated)
   Cytochrome-C-red [cytosol] + 3 H+ [extracellular space] + Nitrate [cytosol] ⇌ Cytochrome-C-ox [cytosol] + H2O [cytosol] + Nitrite [cytosol]
   Genes: SKB04250.1 or SKB04238.1 or SKB04242.1 or SKB04263.1

65. cobalt (Co+2) transport via diffusion (extracellular to periplasm)
   Co2+ [cytosol] ⇌ Co2+ [extracellular space]
   Genes: SKA97093.1

66. Nitrate reductase (Ubiquinol-8) (periplasm), EC 1.7.99.4
   2 H+ [cytosol] + Nitrate [cytosol] + Ubiquinol-8 [cytosol] → H2O [cytosol] + 2 H+ [extracellular space] + Nitrite [cytosol] + Ubiquinone-8 [cytosol]
   Genes: SKB04250.1 or SKB04238.1 or SKB04242.1

67. Mercury (Hg+2) ABC transporter (periplasm)
   Hg2+ [cytosol] + H2O [cytosol] + ATP [cytosol] → Hg2+ [extracellular space] + ADP [cytosol] + Phosphate [cytosol] + H+ [cytosol]
   Genes: SKA88876.1 or SKA99355.1 or SKB07623.1 or SKB01829.1 or SKA96372.1 or SKA77731.1 or SKA86301.1 or SKA85210.1

68. oligopeptide-transporting ATPase, EC 3.6.3.23, 3.A.1.5.-
   Ala-Leu [extracellular space] + H2O [cytosol] + ATP [cytosol] → ADP [cytosol] + Phosphate [cytosol] + H+ [cytosol] + Ala-Leu [cytosol]
   Genes: SKB06820.1 or SKA80174.1 or SKA90841.1

69. D-malate transport in via proton symport
   D-Malate [extracellular space] + H+ [extracellular space] ⇌ D-Malate [cytosol] + H+ [cytosol]
   Genes: SKB08298.1

70. oligopeptide-transporting ATPase, EC 3.6.3.23
   gly-asp-L [extracellular space] + H2O [cytosol] + ATP [cytosol] → ADP [cytosol] + Phosphate [cytosol] + H+ [cytosol] + gly-asp-L [cytosol]
   Genes: SKB06820.1 or SKA80174.1 or SKA90841.1

71. cytochrome oxidase bd (menaquinol-8: 2 protons) (periplasm)
   0.5 O2 [cytosol] + 2 H+ [cytosol] + Menaquinol 8 [cytosol] → H2O [cytosol] + 2 H+ [extracellular space] + Menaquinone 8 [cytosol]
   Genes: SKA90776.1 or SKA90769.1 or SKB04095.1

72. Dipeptide transport via ABC system (gly-pro-L), EC 3.A.1.5.-
   gly-pro-L [extracellular space] + H2O [cytosol] + ATP [cytosol] → ADP [cytosol] + Phosphate [cytosol] + H+ [cytosol] + gly-pro-L [cytosol]
   Genes: SKB06820.1 or SKA80174.1 or SKA90841.1

73. sulfate transport in via proton symport, EC 2.A.53.-.-
   Sulfate [extracellular space] + H+ [extracellular space] ⇌ Sulfate [cytosol] + H+ [cytosol]
   Genes: SKA90200.1 or SKA77285.1

74. cytochrome-c oxidase (H+/e- = 2), EC 1.9.3.1
   0.5 O2 [cytosol] + 6 H+ [cytosol] + 2 Cytochrome c2+ [cytosol] → H2O [cytosol] + 4 H+ [extracellular space] + 2 Cytochrome c3+ [cytosol]
   Genes: SKB02243.1

75. Gly-Leu ABC transporters, EC 3.A.1.5.-
   Gly-Leu [extracellular space] + H2O [cytosol] + ATP [cytosol] → ADP [cytosol] + Phosphate [cytosol] + H+ [cytosol] + Gly-Leu [cytosol]
   Genes: SKB06820.1 or SKA80174.1 or SKA90841.1

76. ABC-type manganese permease complex, EC 3.6.3.35, 3.A.1.15.-, 7.2.2.c
   Mn2+ [extracellular space] + H2O [cytosol] + ATP [cytosol] → Mn2+ [cytosol] + ADP [cytosol] + Phosphate [cytosol] + H+ [cytosol]
   Genes: (SKA81755.1 or SKA86097.1) and SKA81742.1 and SKA81761.1 and SKA81748.1

77. Dipeptide transport via ABC system (gly-glu)
   gly-glu-L [extracellular space] + H2O [cytosol] + ATP [cytosol] → ADP [cytosol] + Phosphate [cytosol] + H+ [cytosol] + gly-glu-L [cytosol]
   Genes: SKB06820.1 or SKA80174.1 or SKA90841.1

78. oligopeptide-transporting ATPase, EC 3.6.3.23, 3.A.1.5.-
   Ala-Gln [extracellular space] + H2O [cytosol] + ATP [cytosol] → ADP [cytosol] + Phosphate [cytosol] + H+ [cytosol] + Ala-Gln [cytosol]
   Genes: SKB06820.1 or SKA80174.1 or SKA90841.1

79. Dipeptide transport via ABC system (met-ala), EC 3.A.1.5.-
   met-L-ala-L [extracellular space] + H2O [cytosol] + ATP [cytosol] → ADP [cytosol] + Phosphate [cytosol] + H+ [cytosol] + met-L-ala-L [cytosol]
   Genes: SKB06820.1 or SKA80174.1 or SKA90841.1

80. Dipeptide transport via ABC system (gly-asn), EC 3.A.1.5.-
   gly-asn-L [extracellular space] + H2O [cytosol] + ATP [cytosol] → gly-asn-L [cytosol] + ADP [cytosol] + Phosphate [cytosol] + H+ [cytosol]
   Genes: SKB06820.1 or SKA80174.1 or SKA90841.1

81. oligopeptide-transporting ATPase, EC 3.6.3.23, 3.A.1.5.-
   Ala-His [extracellular space] + H2O [cytosol] + ATP [cytosol] → ADP [cytosol] + Phosphate [cytosol] + H+ [cytosol] + Ala-His [cytosol]
   Genes: SKB06820.1 or SKA80174.1 or SKA90841.1

82. D-alanyl-D-alanine (DalaDala) transport via ABC system (periplasm), EC 3.6.3.23
   Ala-Ala [extracellular space] + H2O [cytosol] + ATP [cytosol] → ADP [cytosol] + Phosphate [cytosol] + H+ [cytosol] + Ala-Ala [cytosol]
   Genes: SKA75702.1

83. Chloride/proton antiport
   2 Cl- [extracellular space] + H+ [cytosol] ⇌ 2 Cl- [cytosol] + H+ [extracellular space]
   Genes: SKA76299.1

84. TRANS-RXN-213.ce
   Oxalate [extracellular space] + Formate [cytosol] ⇌ Formate [extracellular space] + Oxalate [cytosol]
   Genes: SKB06469.1

85. ATP phosphohydrolase (ferric-ion-transporting), EC 3.6.3.30, 7.2.2.e
   fe3 [extracellular space] + H2O [cytosol] + ATP [cytosol] → fe3 [cytosol] + ADP [cytosol] + Phosphate [cytosol] + H+ [cytosol]

86. O2 transport via diffusion
   O2 [extracellular space] ⇌ O2 [cytosol]

87. CO2 transporter via diffusion
   CO2 [extracellular space] ⇌ CO2 [cytosol]

88. Trimetaphosphate transport in via proton symport
   H+ [extracellular space] + Thiamine phosphate [extracellular space] → H+ [cytosol] + Thiamine phosphate [cytosol]

89. Heme transport via ABC system
   H2O [cytosol] + ATP [cytosol] + Heme [extracellular space] → ADP [cytosol] + Phosphate [cytosol] + Heme [cytosol] + H+ [cytosol]

90. Tetradecanoate transport via proton symport
   H+ [extracellular space] + Myristic acid [extracellular space] → H+ [cytosol] + Myristic acid [cytosol]

91. Biotin ABC transporter
   H2O [cytosol] + ATP [cytosol] + BIOT [extracellular space] → ADP [cytosol] + Phosphate [cytosol] + H+ [cytosol] + BIOT [cytosol]

92. 1,2 diacylglycerol transport via flipping (periplasm to cytoplasm, n-C18:0)
   1,2-Diacyl-sn-glycerol dioctadecanoyl [extracellular space] → 1,2-Diacyl-sn-glycerol dioctadecanoyl [cytosol]

93. TRANS-RXNBWI-115525
   H+ [cytosol] + fe3 [extracellular space] → H+ [extracellular space] + fe3 [cytosol]

94. Copper transport via ABC system
   Cu2+ [extracellular space] + H2O [cytosol] + ATP [cytosol] → Cu2+ [cytosol] + ADP [cytosol] + Phosphate [cytosol] + H+ [cytosol]
   Genes: SKA88876.1 or SKA99355.1 or SKB07623.1 or SKB01829.1 or SKA96372.1 or SKA77731.1 or SKA86301.1 or SKA81104.1 or SKA85210.1

95. Copper-transporting ATPase, EC 3.6.3.-, 3.6.3.4, 3.A.3.-.-
   H2O [cytosol] + ATP [cytosol] + Cu2+ [cytosol] → ADP [cytosol] + Phosphate [cytosol] + Cu2+ [extracellular space] + H+ [cytosol]
   Genes: SKA88876.1 or SKA99355.1 or SKB07623.1 or SKB01829.1 or SKA96372.1 or SKA77731.1 or SKA86301.1 or SKA81104.1 or SKA85210.1

96. monosaccharide-transporting ATPase, EC 3.6.3.17
   D-Ribose [extracellular space] + H2O [cytosol] + ATP [cytosol] → ADP [cytosol] + Phosphate [cytosol] + H+ [cytosol] + D-Ribose [cytosol]
   Genes: SKA75784.1 or SKA98155.1 or SKA75792.1

97. D-ribose transport out via ABC system, EC 3.A.1.2.-
   H2O [cytosol] + ATP [cytosol] + D-Ribose [cytosol] → ADP [cytosol] + Phosphate [cytosol] + H+ [cytosol] + D-Ribose [extracellular space]
   Genes: SKA98155.1

98. magnesium transport in/out via permease (no H+), EC 1.A.35.-.-
   Mg [cytosol] ⇌ Mg [extracellular space]
   Genes: SKA97093.1

99. Mg2+-importing ATPase, EC 3.6.3.2, 7.2.2.m
   H2O [cytosol] + ATP [cytosol] + Mg [extracellular space] → ADP [cytosol] + Phosphate [cytosol] + H+ [cytosol] + Mg [cytosol]

Genes: SKA88641.1, SKB08298.1, SKA90769.1, SKB02763.1, SKA88876.1, SKA99355.1, SKB07623.1, SKB01829.1, SKA96372.1, SKA77731.1, SKA86301.1, SKA85210.1, SKA90382.1, SKB07395.1, SKB06820.1, SKA80174.1, SKA90841.1, SKB03053.1, SKB06670.1, SKB06456.1, SKA79958.1, SKA97051.1, SKB01410.1, SKB01414.1, SKB01406.1, SKB01407.1, SKB09696.1, SKB01402.1, SKB02682.1, SKB08411.1, SKA81104.1, SKA75702.1, SKA91773.1, SKB03585.1, SKB01617.1, SKA80186.1, SKB07466.1, SKA97037.1, SKA80623.1, SKB03770.1, SKA80614.1, SKB03762.1, SKA81143.1, SKB03141.1, SKB02069.1, SKB03765.1, SKB04936.1, SKB04095.1, SKA90776.1, SKA76490.1, SKA80498.1, SKA86089.1, SKB03804.1, SKA99243.1, SKA93259.1, SKA99237.1, SKA80156.1, SKA80165.1, SKA76646.1, SKB00850.1, SKA98649.1, SKA75265.1, SKA98632.1, SKA84062.1, SKB03045.1, SKB00853.1, SKA98638.1, SKA98641.1, SKA98652.1, SKA98635.1, SKA84056.1, SKA98645.1, SKB06809.1, SKA76048.1, SKA76034.1, SKA76055.1, SKB03800.1, SKA98155.1, SKB04250.1, SKB04238.1, SKB04242.1, SKB04263.1, SKA97093.1, SKA75784.1, SKA75792.1, SKA90200.1, SKA77285.1, SKB02243.1, SKA81755.1, SKA86097.1, SKA81742.1, SKA81761.1, SKA81748.1, SKA76299.1, SKB06469.1